Phenylalanine metabolism in Pseudoalteromonas atlantica (strain T6c / ATCC BAA-1087)
Subsystem of Path2Models BMID000000141720, a genome-scale metabolic model of Pseudoalteromonas atlantica (strain T6c / ATCC BAA-1087). It holds 21 reactions and 34 genes.
The model assigns no subsystems; reactions are grouped by the KEGG pathway of their KEGG reaction, so a group may be only a fragment of its pathway. Arrows are two-way because the pipeline did not curate directions.

- 2-oxoglutarate + L-phenylalanine ⇌ keto-phenylpyruvate + L-glutamate in the intracellular. L-Phenylalanine:2-oxoglutarate aminotransferase (EC 2.6.1.1, 2.6.1.24, 2.6.1.42, 2.6.1.5, 2.6.1.57, 2.6.1.58, 2.6.1.60, 2.6.1.7, 2.6.1.9), encoded by Patl_2882 or Patl_4016 or MetaCyc_GHGT_4097_MONOMER. KEGG R00694.
- CO(2) + (2-hydroxyphenyl)acetate ⇌ keto-phenylpyruvate + dioxygen in the intracellular. Phenylpyruvate:oxygen oxidoreductase (hydroxylating,decarboxylating) (EC 1.13.11.27), encoded by Patl_1125 or Patl_2997 or MetaCyc_GHGT_1145_MONOMER or MetaCyc_GHGT_3059_MONOMER. KEGG R01372.
- H2O + dioxygen + phenylethylamine ⇌ NH4(+) + hydrogen peroxide + phenylacetaldehyde in the intracellular. Phenethylamine:oxygen oxidoreductase (deaminating) (EC 1.4.3.21, 1.4.3.22, 1.4.3.4, 1.4.3.6), encoded by Patl_1720. KEGG R02613.
- H2O + NAD(+) + L-phenylalanine ⇌ H(+) + NADH(2-) + NH4(+) + keto-phenylpyruvate in the intracellular. L-phenylalanine:NAD+ oxidoreductase (deaminating) (EC 1.4.1.20, 1.4.1.9), encoded by Patl_2882 or Patl_4016. KEGG R00688.
- H(+) + NADH(2-) + phenylacetaldehyde ⇌ 2-phenylethanol + NAD(+) in the intracellular. Phenylethylalcohol:NAD+ oxidoreductase (EC 1.1.1.1, 1.1.1.90), encoded by Patl_3763 or Patl_3899. KEGG R02611.
- H(+) + NADH(2-) + 3-oxoadipyl-CoA(5-) ⇌ 3-hydroxyadipyl-CoA + NAD(+) in the intracellular. (S)-3-hydroxyacyl-CoA:NAD+ oxidoreductase (EC 1.1.1.157, 1.1.1.35), encoded by Patl_0201 or Patl_1664 or MetaCyc_GHGT_1950_MONOMER or MetaCyc_GHGT_207_MONOMER or MetaCyc_GHGT_1694_MONOMER or MetaCyc_GHGT_2358_MONOMER. KEGG R06941.
- H2O + 2,3-didehydroadipoyl-CoA ⇌ 3-hydroxyadipyl-CoA in the intracellular. (3S)-3-hydroxyacyl-CoA hydro-lyase (EC 4.2.1.17), encoded by Patl_0587 or Patl_1370 or Patl_0201 or Patl_1664. KEGG R06942.
- H(+) + NADH(2-) + acetyl-CoA(4-) ⇌ CoA + acetaldehyde + NAD(+) in the intracellular. acetaldehyde:NAD+ oxidoreductase (CoA-acetylating) (EC 1.2.1.10), encoded by MetaCyc_GHGT_662_MONOMER or MetaCyc_GHGT_911_MONOMER or MetaCyc_GHGT_1535_MONOMER or MetaCyc_GHGT_1945_MONOMER or MetaCyc_GHGT_3921_MONOMER. KEGG R00228.
- H2O + dioxygen + L-phenylalanine ⇌ NH4(+) + keto-phenylpyruvate + hydrogen peroxide in the intracellular. L-Phenylalanine:oxygen oxidoreductase (deaminating) (EC 1.4.3.2), encoded by Patl_2882 or Patl_4016. KEGG R00689.
- 2-oxoglutarate + D-phenylalanine zwitterion ⇌ keto-phenylpyruvate + D-glutamate in the intracellular. D-Phenylalanine:2-oxoglutarate aminotransferase (EC 2.6.1.21), encoded by Patl_4024. KEGG R01582.
- pyruvate + L-phenylalanine ⇌ keto-phenylpyruvate + L-alanine zwitterion in the intracellular. L-phenylalanine:pyruvate aminotransferase (EC 2.6.1.58), encoded by Patl_2882 or Patl_4016. KEGG R00692.
- 5,6,7,8-tetrahydrobiopterin + dioxygen + L-phenylalanine ⇌ H2O + D-erythro-7,8-dihydrobiopterin + L-tyrosine zwitterion in the intracellular. L-Phenylalanine,tetrahydrobiopterin:oxygen oxidoreductase (4-hydroxylating) (EC 1.14.16.1), encoded by Patl_2999. KEGG R01795.
- dioxygen + L-phenylalanine ⇌ CO(2) + 2-phenylacetamide in the intracellular. L-Phenylalanine:oxygen 2-oxidoreductase (decarboxylating) (EC 1.11.1.21, 1.11.1.7), encoded by Patl_1975. KEGG R00698.
- H2O + 2-(1,2-epoxy-1,2-dihydrophenyl)acetyl-CoA + NADP(+) ⇌ H(+) + dioxygen + phenylacetyl-CoA(4-) + NADPH in the intracellular. phenylacetyl-CoA:oxygen oxidoreductase (1,2-epoxidizing) (EC 1.14.13.149), no gene assigned. KEGG R09838.
- diphosphate(3-) + AMP + phenylacetyl-CoA(4-) ⇌ CoA + ATP + phenylacetate in the intracellular. Phenylacetate:CoA ligase (EC 6.2.1.-, 6.2.1.30), encoded by Patl_1512 or MetaCyc_GHGT_1541_MONOMER. KEGG R02539.
- benzoate + glycine ⇌ N-benzoylglycine + H2O in the intracellular. N-Benzoylglycine amidohydrolase (EC 3.5.1.32), encoded by Patl_2787 or MetaCyc_GHGT_2839_MONOMER. KEGG R01424.
- oxepin-CoA ⇌ 2-(1,2-epoxy-1,2-dihydrophenyl)acetyl-CoA in the intracellular. 2-(1,2-epoxy-1,2-dihydrophenyl)acetyl-CoA isomerase (EC 5.3.3.18), encoded by Patl_3812 or MetaCyc_GHGT_3884_MONOMER. KEGG R09837.
- CoA + 3-oxoadipyl-CoA(5-) ⇌ acetyl-CoA(4-) + succinyl-CoA(5-) in the intracellular. Succinyl-CoA:acetyl-CoA C-acyltransferase (EC 2.3.1.-, 2.3.1.16, 2.3.1.174), encoded by Patl_0202 or Patl_1663. KEGG R00829.
- CoA + 3-oxo-5,6-dehydrosuberyl-CoA ⇌ acetyl-CoA(4-) + 2,3-didehydroadipoyl-CoA in the intracellular. R09839, encoded by Patl_3812. KEGG R09839.
- H2O + oxepin-CoA ⇌ 3-oxo-5,6-dehydrosuberyl-CoA semialdehyde in the intracellular. 2-oxepin-2(3H)-ylideneacetyl-CoA hydrolyase (EC 3.7.1.16), no gene assigned. KEGG R09836.
- H2O + 3-oxo-5,6-dehydrosuberyl-CoA semialdehyde + NADP(+) ⇌ 2 H(+) + 3-oxo-5,6-dehydrosuberyl-CoA + NADPH in the intracellular. 3-oxo-5,6-dehydrosuberyl-CoA semialdehyde:NADP+ oxidoreductase (EC 1.17.1.7), no gene assigned. KEGG R09820.

Genes: Patl_1512, MetaCyc_GHGT_1541_MONOMER, Patl_1720, Patl_1125, Patl_2997, MetaCyc_GHGT_1145_MONOMER, MetaCyc_GHGT_3059_MONOMER, Patl_2882, Patl_4016, MetaCyc_GHGT_4097_MONOMER, Patl_4024, Patl_3763, Patl_3899, Patl_2787, MetaCyc_GHGT_2839_MONOMER, Patl_2999, Patl_1975, Patl_3812, MetaCyc_GHGT_3884_MONOMER, Patl_0587, Patl_1370, Patl_0201, Patl_1664, Patl_0202, Patl_1663, MetaCyc_GHGT_1950_MONOMER, MetaCyc_GHGT_207_MONOMER, MetaCyc_GHGT_1694_MONOMER, MetaCyc_GHGT_2358_MONOMER, MetaCyc_GHGT_662_MONOMER, MetaCyc_GHGT_911_MONOMER, MetaCyc_GHGT_1535_MONOMER, MetaCyc_GHGT_1945_MONOMER, MetaCyc_GHGT_3921_MONOMER